Pyruvate metabolism in an organism or community that the file does not name
Subsystem of Bacteroides_40 (cgj-tang/MAMBO_MCMC_run), a genome-scale metabolic model of an organism or community that the file does not name. It holds 7 reactions and 11 genes.
The model file names no subsystems; reactions are grouped by the subsystem or pathway that their identifiers have in BiGG, VMH, KEGG or MetaCyc, so a group may be only a fragment of its pathway.

- (R)-S-Lactoylglutathione <-> GSH + 2-Oxopropanal in the cytosol_0. S Lactoylglutathione methylglyoxal lyase isomerizing (EC 4.4.1.5), encoded by kb|g.1650.peg.326.
- Acetyl-CoA + Formate <-> CoA + Pyruvate in the cytosol_0. Acetyl-CoA:formate C-acetyltransferase (EC 2.3.1.54), encoded by (kb|g.1650.peg.3547) or (kb|g.1650.peg.189).
- 2 Cytochrome c3+ + D-Lactate <-> Pyruvate + 2 H+ + 2 Cytochrome c2+ in the cytosol_0. Lactate ferricytochrome c 2 oxidoreductase (EC 1.1.2.4), encoded by kb|g.1650.peg.985.
- NAD + D-Lactate <-> NADH + Pyruvate + H+ in the cytosol_0. Lactate NAD oxidoreductase (EC 1.1.1.28), encoded by kb|g.1650.peg.985.
- ATP + Phosphate + Pyruvate + H+ <-> PPi + AMP + Phosphoenolpyruvate in the cytosol_0. ATP:pyruvate,orthophosphate phosphotransferase (EC 2.7.9.1), encoded by kb|g.1650.peg.613.
- NADP + L-Malate -> NADPH + CO2 + Pyruvate in the cytosol_0. (S)-Malate:NADP+ oxidoreductase(oxaloacetate-decarboxylating) (EC 1.1.1.40), encoded by kb|g.1650.peg.2945.
- Oxaloacetate + H+ -> CO2 + Pyruvate in the cytosol_0. Oxaloacetate carboxy-lyase (EC 1.1.1.38, 1.1.1.40, 4.1.1.112), encoded by ((kb|g.1650.peg.2826) or (kb|g.1650.peg.2482) or (kb|g.1650.peg.577)) or (kb|g.1650.peg.2989) or (kb|g.1650.peg.2079).

Genes: kb|g.1650.peg.326, kb|g.1650.peg.3547, kb|g.1650.peg.189, kb|g.1650.peg.2945, kb|g.1650.peg.985, kb|g.1650.peg.2826, kb|g.1650.peg.2482, kb|g.1650.peg.577, kb|g.1650.peg.2989, kb|g.1650.peg.2079, kb|g.1650.peg.613